De Novo Triacylglycerol Biosynthesis TG(18:2(9Z,12Z)/20:4(5Z,8Z,11Z,14Z)/18:3(9Z,12Z,15Z)) (SMP0024310, PW025185)

Organism: Homo sapiens
Category: Metabolic

Description
A triglyceride (TG, triacylglycerol, TAG, or triacylglyceride) is an ester derived from glycerol and three fatty acids. Triglycerides are the main constituents of body fat in humans and other animals, as well as vegetable fat. They are also present in the blood to enable the bidirectional transference of adipose fat and blood glucose from the liver, and are a major component of human skin oils. (Wikipedia) De novo biosynthesis of triglycerides is also known as the phosphatidic acid pathway, and it is mainly associated with the liver and adipose tissue. All membrane-localized enzymes are coloured dark green in the image. First, dihydroxyacetone phosphate (or glycerone phosphate) from glycolysis is used by the cytosolic enzyme glycerol-3-phosphate dehydrogenase [NAD(+)] to synthesize sn-glycerol 3-phosphate. Second, the mitochondrial outer membrane enzyme glycerol-3-phosphate acyltransferase esterifies an acyl-group to the sn-1 position of sn-glycerol 3-phosphate to form 1-acyl-sn-glycerol 3-phosphate (lysophosphatidic acid or LPA). The next three steps are localized to the endoplasmic reticulum membrane. The enzyme 1-acyl-sn-glycerol-3-phosphate acyltransferase converts LPA into phosphatidic acid (1,2-diacyl-sn-glycerol 3-phosphate) by esterifying an acyl-group to the sn-2 position of the glycerol backbone. Next, magnesium-dependent phosphatidate phosphatase catalyzes the conversion of phosphatidic acid into diacylglycerol. Last, the enzyme diacylglycerol O-acyltransferase synthesizes triacylglycerol from diacylglycerol and a fatty acyl-CoA.

Reactions and transport
1. NADH + Dihydroxyacetone phosphate + Hydrogen Ion => NAD + Glycerol 3-phosphate; catalyst: Glycerol-3-phosphate dehydrogenase [NAD(+)], cytoplasmic (GPD1)
2. Linoleoyl-CoA + Glycerol 3-phosphate => Coenzyme A + LPA(18:2(9Z,12Z)/0:0); catalyst: Glycerol-3-phosphate acyltransferase 1, mitochondrial (GPAM)
3. Arachidonyl-CoA + LPA(18:2(9Z,12Z)/0:0) => Coenzyme A + PA(18:2(9Z,12Z)/20:4(5Z,8Z,11Z,14Z)); catalyst: 1-acyl-sn-glycerol-3-phosphate acyltransferase alpha (AGPAT1)
4. Water + PA(18:2(9Z,12Z)/20:4(5Z,8Z,11Z,14Z)) => DG(18:2(9Z,12Z)/20:4(5Z,8Z,11Z,14Z)/0:0) + Phosphate; catalyst: Phosphatidate phosphatase LPIN1 (LPIN1)
5. alpha-Linolenoyl-CoA + DG(18:2(9Z,12Z)/20:4(5Z,8Z,11Z,14Z)/0:0) => Coenzyme A + TG(18:2(9Z,12Z)/20:4(5Z,8Z,11Z,14Z)/18:3(9Z,12Z,15Z)); catalyst: Diacylglycerol O-acyltransferase 1 (DGAT1)

Linked pathways
Glycolysis via Dihydroxyacetone phosphate

Proteins
Glycerol-3-phosphate acyltransferase 1, mitochondrial (GPAM, Q9HCL2); Glycerol-3-phosphate dehydrogenase [NAD(+)], cytoplasmic (GPD1, P21695); 1-acyl-sn-glycerol-3-phosphate acyltransferase alpha (AGPAT1, Q99943); Diacylglycerol O-acyltransferase 1 (DGAT1, O75907); Phosphatidate phosphatase LPIN1 (LPIN1, Q14693)

Metabolites
Arachidonyl-CoA; Coenzyme A; DG(18:2(9Z,12Z)/20:4(5Z,8Z,11Z,14Z)/0:0); Dihydroxyacetone phosphate; Glycerol 3-phosphate; Hydrogen Ion; LPA(18:2(9Z,12Z)/0:0); Linoleoyl-CoA; NAD; NADH; PA(18:2(9Z,12Z)/20:4(5Z,8Z,11Z,14Z)); Phosphate; TG(18:2(9Z,12Z)/20:4(5Z,8Z,11Z,14Z)/18:3(9Z,12Z,15Z)); Water; alpha-Linolenoyl-CoA

References
PMID 18238778, PMID 21873652, PMID 16214399, PMID 8944226, PMID 24549054, PMID 7772607, PMID 14702039, PMID 17974005